A KEGG organism pathway
Organism: Lacimicrobium alkaliphilum (Prokaryotes > Bacteria > other Gammaproteobacteria > Lacimicrobium) (part 2 of 2)
Derived from the reference map by orthology, which does not show that the pathway is active here.

## Further reactions
- 3-(Methylthio)propanoyl-CoA <=> 3-(Methylthio)acryloyl-CoA. 3-(Methylthio)propanoyl-CoA + Acceptor <=> 3-(Methylthio)acryloyl-CoA + Reduced acceptor (R11130, EC 1.3.99.41). Catalysed by 3-(methylsulfanyl)propanoyl-CoA dehydrogenase: AT746_17410.
- Nitric oxide <=> Nitrous oxide. 2 Nitric oxide + 2 Ferrocytochrome c + 2 H+ <=> Nitrous oxide + 2 Ferricytochrome c + H2O (R00294, EC 1.7.2.5). Catalysed by nitric oxide reductase subunit B: AT746_07075.
- Acetaldehyde <=> Acetate. Acetaldehyde + NAD+ + H2O <=> Acetate + NADH + H+ (R00710, EC 1.2.1.3). Catalysed by aldehyde dehydrogenase (NAD+): AT746_17175.
- Fumarate + Acetoacetate <=> 4-Fumarylacetoacetate. Acetoacetate + Fumarate <=> 4-Fumarylacetoacetate + H2O (R01364, EC 3.7.1.2). Catalysed by fumarylacetoacetate (FAA) hydrolase: AT746_05810.
- (S)-Malate <=> Glyoxylate. (S)-Malate + CoA <=> Acetyl-CoA + H2O + Glyoxylate (R00472, EC 2.3.3.9). Catalysed by malate synthase: AT746_14640.
- Pyruvate <=> Phosphoenolpyruvate. ATP + Pyruvate <=> ADP + Phosphoenolpyruvate (R00200, EC 2.7.1.40). Catalysed by pyruvate kinase: AT746_07965.
- Pyruvate <=> Acetyl-CoA. Pyruvate + CoA + NAD+ <=> Acetyl-CoA + CO2 + NADH + H+ (R00209, EC 1.2.1.104). Catalysed by pyruvate dehydrogenase E1 component: aceE (AT746_16085); dihydrolipoyl dehydrogenase: AT746_16075; pyruvate dehydrogenase E2 component (dihydrolipoyllysine-residue acetyltransferase): AT746_16080.
- Succinate semialdehyde <=> Succinate. Succinate semialdehyde + NAD+ + H2O <=> Succinate + NADH + H+ (R00713, EC 1.2.1.16). Catalysed by succinate-semialdehyde dehydrogenase / glutarate-semialdehyde dehydrogenase: gabD.
- Succinate semialdehyde <=> Succinate. Succinate semialdehyde + NADP+ + H2O <=> Succinate + NADPH + H+ (R00714, EC 1.2.1.16, 1.2.1.79). Catalysed by succinate-semialdehyde dehydrogenase / glutarate-semialdehyde dehydrogenase: gabD.
- L-Glutamate <=> L-Glutamine. 2 L-Glutamate + NADP+ <=> L-Glutamine + 2-Oxoglutarate + NADPH + H+ (R00114, EC 1.4.1.13). Catalysed by glutamate synthase (NADPH) large chain: gltB; glutamate synthase (NADPH) small chain: AT746_03150.
- L-Glutamate <=> 2-Oxoglutarate. L-Glutamate + NAD+ + H2O <=> 2-Oxoglutarate + Ammonia + NADH + H+ (R00243, EC 1.4.1.2). Catalysed by glutamate dehydrogenase: AT746_09530.
- 2-Oxoglutarate <=> Succinyl-CoA. 2-Oxoglutarate + CoA + NAD+ <=> Succinyl-CoA + CO2 + NADH + H+ (R08549, EC 1.2.1.105). Catalysed by 2-oxoglutarate dehydrogenase E1 component: AT746_08590; dihydrolipoyl dehydrogenase: AT746_16075; 2-oxoglutarate dehydrogenase E2 component (dihydrolipoamide succinyltransferase): AT746_08595.
- L-Glutamate <=> 4-Aminobutanoate. L-Glutamate <=> 4-Aminobutanoate + CO2 (R00261, EC 4.1.1.15). Catalysed by glutamate decarboxylase: AT746_02325.
- 4-Aminobutanoate <=> Succinate semialdehyde. 4-Aminobutanoate + 2-Oxoglutarate <=> Succinate semialdehyde + L-Glutamate (R01648, EC 2.6.1.19). Catalysed by 4-aminobutyrate aminotransferase / (S)-3-amino-2-methylpropionate transaminase / 5-aminovalerate transaminase: AT746_00700.
- L-Glutamate <=> L-Glutamyl-tRNA(Glu). tRNA(Glu) + L-Glutamate + ATP <=> L-Glutamyl-tRNA(Glu) + Diphosphate + AMP (R05578, EC 6.1.1.17). Catalysed by glutamyl-tRNA synthetase: AT746_07930.
- L-Glutamyl-tRNA(Glu) <=> (S)-4-Amino-5-oxopentanoate. L-Glutamyl-tRNA(Glu) + NADPH + H+ <=> (S)-4-Amino-5-oxopentanoate + tRNA(Glu) + NADP+ (R04109, EC 1.2.1.70). Catalysed by glutamyl-tRNA reductase: hemA (AT746_07530).
- (S)-4-Amino-5-oxopentanoate <=> 5-Aminolevulinate. 5-Aminolevulinate <=> (S)-4-Amino-5-oxopentanoate (R02272, EC 5.4.3.8). Catalysed by glutamate-1-semialdehyde 2,1-aminomutase: AT746_02910.
- 5-Aminolevulinate <=> Porphobilinogen. 2 5-Aminolevulinate <=> Porphobilinogen + 2 H2O (R00036, EC 4.2.1.24). Catalysed by porphobilinogen synthase: AT746_18250.
- Porphobilinogen <=> Hydroxymethylbilane. 4 Porphobilinogen + H2O <=> Hydroxymethylbilane + 4 Ammonia (R00084, EC 2.5.1.61). Catalysed by hydroxymethylbilane synthase: AT746_17730.
- Hydroxymethylbilane <=> Uroporphyrinogen III. Hydroxymethylbilane <=> Uroporphyrinogen III + H2O (R03165, EC 4.2.1.75). Catalysed by uroporphyrinogen III methyltransferase / synthase: AT746_17725.
- Uroporphyrinogen III <=> Precorrin 2. 2 S-Adenosyl-L-methionine + Uroporphyrinogen III <=> 2 S-Adenosyl-L-homocysteine + Precorrin 2 (R03194, EC 2.1.1.107). Catalysed by uroporphyrin-III C-methyltransferase / precorrin-2 dehydrogenase / sirohydrochlorin ferrochelatase: AT746_03920; uroporphyrin-III C-methyltransferase: AT746_08820; uroporphyrinogen III methyltransferase / synthase: AT746_17725.
- Precorrin 2 <=> Sirohydrochlorin. Precorrin 2 + NAD+ <=> Sirohydrochlorin + NADH + H+ (R03947, EC 1.3.1.76). Catalysed by uroporphyrin-III C-methyltransferase / precorrin-2 dehydrogenase / sirohydrochlorin ferrochelatase: AT746_03920.
- Isocitrate <=> Glyoxylate. Isocitrate <=> Succinate + Glyoxylate (R00479, EC 4.1.3.1). Catalysed by isocitrate/methylisocitrate lyase: AT746_14630.
- Isocitrate <=> 2-Oxoglutarate. Isocitrate + NAD+ <=> 2-Oxoglutarate + CO2 + NADH + H+ (R00709, EC 1.1.1.41). Catalysed by isocitrate dehydrogenase (NAD+): AT746_05275.
- 3-Phospho-D-glycerate <=> 3-Phosphonooxypyruvate. 3-Phospho-D-glycerate + NAD+ <=> 3-Phosphonooxypyruvate + NADH + H+ (R01513, EC 1.1.1.95). Catalysed by D-3-phosphoglycerate dehydrogenase / 2-oxoglutarate reductase: AT746_15355.
- Glycerone phosphate <=> Methylglyoxal. Glycerone phosphate <=> Methylglyoxal + Orthophosphate (R01016, EC 4.2.3.3). Catalysed by methylglyoxal synthase: AT746_18010.
- D-Ribose 5-phosphate <=> 5-Phospho-alpha-D-ribose 1-diphosphate. ATP + D-Ribose 5-phosphate <=> AMP + 5-Phospho-alpha-D-ribose 1-diphosphate (R01049, EC 2.7.6.1). Catalysed by ribose-phosphate pyrophosphokinase: AT746_07515, AT746_16050.
- Glutaconyl-1-CoA <=> Crotonoyl-CoA. Glutaconyl-1-CoA <=> Crotonoyl-CoA + CO2 (R03028, EC 1.3.8.6, 7.2.4.5). Catalysed by carboxybiotin decarboxylase: AT746_13580.
- D-Lysine <=> 6-Amino-2-oxohexanoate. D-Lysine + 2-Oxo acid <=> 6-Amino-2-oxohexanoate + D-Amino acid (R02851, EC 2.6.1.21). Catalysed by D-alanine transaminase: AT746_11650.
- L-Serine <=> O-Acetyl-L-serine. L-Serine + Acetyl-CoA <=> O-Acetyl-L-serine + CoA (R00586, EC 2.3.1.30). Catalysed by serine O-acetyltransferase: AT746_14520.
- Hydrogen sulfide + O-Acetyl-L-serine <=> Acetate + L-Cysteine. O-Acetyl-L-serine + Hydrogen sulfide <=> L-Cysteine + Acetate (R00897, EC 2.5.1.47). Catalysed by cysteine synthase: AT746_11600, AT746_11655, AT746_16285.
- L-Serine <=> 5,10-Methylenetetrahydromethanopterin. L-Serine + 5,6,7,8-Tetrahydromethanopterin <=> 5,10-Methylenetetrahydromethanopterin + Glycine + H2O (R09099, EC 2.1.2.1). Catalysed by glycine hydroxymethyltransferase: glyA.
- 2-Phospho-D-glycerate <=> 3-Phospho-D-glycerate (R01518, EC 5.4.2.12). Catalysed by 2,3-bisphosphoglycerate-independent phosphoglycerate mutase: AT746_18050.
- alpha-D-Glucose 6-phosphate <=> beta-D-Fructose 6-phosphate (R02740, EC 5.3.1.9). Catalysed by glucose-6-phosphate isomerase: AT746_15900.
- 4-Maleylacetoacetate <=> 4-Fumarylacetoacetate (R03181, EC 5.2.1.2). Catalysed by maleylacetoacetate isomerase: AT746_05815.
- 4-Hydroxybenzoate <=> Phenol. 4-Hydroxybenzoate <=> Phenol + CO2 (R01238, EC 4.1.1.61). Catalysed by flavin prenyltransferase: AT746_00705.
- S-Formylglutathione <=> Formate. S-Formylglutathione + H2O <=> Formate + Glutathione (R00527, EC 3.1.2.12). Catalysed by S-formylglutathione hydrolase: AT746_15095.
- Methylamine <=> N-Methyl-L-glutamate. Methylamine + L-Glutamate <=> Ammonia + N-Methyl-L-glutamate (R01586, EC 2.1.1.21). Catalysed by methylamine---glutamate N-methyltransferase subunit C: AT746_10560.
- 4-Cresol <=> 4-Hydroxybenzaldehyde. 4-Cresol + 4 Oxidized azurin + H2O <=> 4-Hydroxybenzaldehyde + 4 Reduced azurin + 4 H+ (R02675, EC 1.17.9.1). Catalysed by 4-cresol dehydrogenase (hydroxylating) flavoprotein subunit: AT746_13270.
- D-Gluconic acid <=> 6-Phospho-D-gluconate. ATP + D-Gluconic acid <=> ADP + 6-Phospho-D-gluconate (R01737, EC 2.7.1.12). Catalysed by gluconokinase: AT746_17650.
- 2-Dehydro-3-deoxy-D-gluconate <=> (4S)-4,6-Dihydroxy-2,5-dioxohexanoate. 2-Dehydro-3-deoxy-D-gluconate + NAD+ <=> (4S)-4,6-Dihydroxy-2,5-dioxohexanoate + NADH + H+ (R01542, EC 1.1.1.127). Catalysed by 2-dehydro-3-deoxy-D-gluconate 5-dehydrogenase: AT746_02835.
- L-Aspartate 4-semialdehyde <=> (2S,4S)-4-Hydroxy-2,3,4,5-tetrahydrodipicolinate. L-Aspartate 4-semialdehyde + Pyruvate <=> (2S,4S)-4-Hydroxy-2,3,4,5-tetrahydrodipicolinate + H2O (R10147, EC 4.3.3.7). Catalysed by 4-hydroxy-tetrahydrodipicolinate synthase: AT746_09365.
- 3-Hydroxypimeloyl-CoA <=> 3-Oxopimeloyl-CoA. 3-Hydroxypimeloyl-CoA + NAD+ <=> 3-Oxopimeloyl-CoA + NADH + H+ (R05305, EC 1.1.1.35). Catalysed by 3-hydroxyacyl-CoA dehydrogenase / enoyl-CoA hydratase / 3-hydroxybutyryl-CoA epimerase: fadJ; 3-hydroxyacyl-CoA dehydrogenase / enoyl-CoA hydratase / 3-hydroxybutyryl-CoA epimerase / enoyl-CoA isomerase: fadB.
- 3-Oxopimeloyl-CoA <=> Glutaryl-CoA. 3-Oxopimeloyl-CoA + CoA <=> Glutaryl-CoA + Acetyl-CoA (R05586, EC 2.3.1.16). Catalysed by acetyl-CoA acyltransferase: AT746_06295, fadA.
- Ammonia <=> L-Glutamine. ATP + L-Glutamate + Ammonia <=> ADP + Orthophosphate + L-Glutamine (R00253, EC 6.3.1.2). Catalysed by glutamine synthetase: glnA (AT746_00850), AT746_07215, AT746_07235.
- Acrylic acid <=> Acrylamide. Acrylic acid + Ammonia <=> Acrylamide + H2O (R05551, EC 3.5.1.4). Catalysed by amidase: AT746_17800.
- 3'-Phosphoadenylyl sulfate <=> Adenylyl sulfate. 3'-Phosphoadenylyl sulfate + H2O <=> Adenylyl sulfate + Orthophosphate (R00508, EC 3.1.3.7). Catalysed by 3'(2'), 5'-bisphosphate nucleotidase: AT746_05225.
- Hydrogen sulfide <=> Polysulfide. n Hydrogen sulfide + n Quinone <=> Polysulfide + n Hydroquinone (R10152, EC 1.8.5.4). Catalysed by sulfide:quinone oxidoreductase: AT746_06020.
- Methanethiol <=> Dimethyl sulfide. S-Adenosyl-L-methionine + Methanethiol <=> S-Adenosyl-L-homocysteine + Dimethyl sulfide (R11546, EC 2.1.1.334). Catalysed by methanethiol S-methyltransferase: AT746_03355.
- Thiosulfate <=> Sulfite. Thiosulfate + Cyanide ion <=> Sulfite + Thiocyanate (R01931, EC 2.8.1.1). Catalysed by thiosulfate/3-mercaptopyruvate sulfurtransferase: AT746_00645; thiosulfate sulfurtransferase: AT746_18700; thiosulfate sulfurtransferase: AT746_03080.
- D-Glucose 1-phosphate <=> UDP-glucose. UTP + D-Glucose 1-phosphate <=> Diphosphate + UDP-glucose (R00289, EC 2.7.7.9). Catalysed by UTP--glucose-1-phosphate uridylyltransferase: AT746_13290.
- UDP-glucose <=> UDP-glucuronate. UDP-glucose + H2O + 2 NAD+ <=> UDP-glucuronate + 2 NADH + 2 H+ (R00286, EC 1.1.1.22). Catalysed by UDPglucose 6-dehydrogenase: AT746_13295.
- O-Phospho-L-serine <=> L-Serine. O-Phospho-L-serine + H2O <=> L-Serine + Orthophosphate (R00582, EC 3.1.3.3). Catalysed by phosphoserine phosphatase: AT746_02010, AT746_05020.
- (R)-Lactate <=> Pyruvate. (R)-Lactate + NAD+ <=> Pyruvate + NADH + H+ (R00704, EC 1.1.1.28). Catalysed by D-lactate dehydrogenase: AT746_09195.
- D-Fructose 1-phosphate <=> Glycerone phosphate. D-Fructose 1-phosphate <=> Glycerone phosphate + D-Glyceraldehyde (R02568, EC 4.1.2.13). Catalysed by fructose-bisphosphate aldolase, class I: AT746_15725.
- alpha-D-Glucose <=> beta-D-Glucose (R01602, EC 5.1.3.3). Catalysed by aldose 1-epimerase: AT746_16880, AT746_17695.
- beta-D-Glucose <=> beta-D-Glucose 6-phosphate. ATP + beta-D-Glucose <=> ADP + beta-D-Glucose 6-phosphate (R01600, EC 2.7.1.2). Catalysed by glucokinase: glk (AT746_07990).
- alpha-D-Glucose <=> alpha-D-Glucose 6-phosphate. ATP + alpha-D-Glucose <=> ADP + alpha-D-Glucose 6-phosphate (R01786, EC 2.7.1.2). Catalysed by glucokinase: glk.
- D-Glucose 1-phosphate <=> alpha-D-Glucose 6-phosphate (R00959, EC 5.4.2.2). Catalysed by phosphoglucomutase: AT746_10410.
- Butanal <=> Butanoyl-CoA. Butanal + CoA + NAD+ <=> Butanoyl-CoA + NADH + H+ (R01172, EC 1.2.1.10, 1.2.1.87). Catalysed by acetaldehyde/propanal dehydrogenase: AT746_01295.
- Butanoyl-CoA <=> Crotonoyl-CoA. Butanoyl-CoA + NAD+ <=> Crotonoyl-CoA + NADH + H+ (R01171, EC 1.3.1.44). Catalysed by enoyl-[acyl-carrier protein] reductase / trans-2-enoyl-CoA reductase (NAD+): AT746_03830.
- myo-Inositol <=> 2,4,6/3,5-Pentahydroxycyclohexanone. myo-Inositol + NAD+ <=> 2,4,6/3,5-Pentahydroxycyclohexanone + NADH + H+ (R01183, EC 1.1.1.18). Catalysed by myo-inositol 2-dehydrogenase / D-chiro-inositol 1-dehydrogenase: AT746_04365.
- 2,4,6/3,5-Pentahydroxycyclohexanone <=> 3D-3,5/4-Trihydroxycyclohexane-1,2-dione. 2,4,6/3,5-Pentahydroxycyclohexanone <=> 3D-3,5/4-Trihydroxycyclohexane-1,2-dione + H2O (R02782, EC 4.2.1.44). Catalysed by inosose dehydratase: AT746_04320.
- 3D-3,5/4-Trihydroxycyclohexane-1,2-dione <=> 5-Deoxy-D-glucuronate. 3D-3,5/4-Trihydroxycyclohexane-1,2-dione + H2O <=> 5-Deoxy-D-glucuronate (R08603, EC 3.7.1.22). Catalysed by 3D-(3,5/4)-trihydroxycyclohexane-1,2-dione acylhydrolase (decyclizing): AT746_04325.
- 5-Deoxy-D-glucuronate <=> 2-Deoxy-5-keto-D-gluconic acid (R08503, EC 5.3.1.30). Catalysed by 5-deoxy-glucuronate isomerase: AT746_04360.
- 2-Deoxy-5-keto-D-gluconic acid <=> 2-Deoxy-5-keto-D-gluconic acid 6-phosphate. 2-Deoxy-5-keto-D-gluconic acid + ATP <=> 2-Deoxy-5-keto-D-gluconic acid 6-phosphate + ADP (R05661, EC 2.7.1.92). Catalysed by 5-dehydro-2-deoxygluconokinase: AT746_04330.
- Benzoyl phosphate <=> Benzoate. Benzoyl phosphate + H2O <=> Benzoate + Orthophosphate (R01421, EC 3.6.1.7). Catalysed by acylphosphatase: AT746_09245.
- D-Glucuronate <=> D-Fructuronate (R01482, EC 5.3.1.12). Catalysed by glucuronate isomerase: AT746_02885.
- Pyridoxamine <=> Pyridoxal. Pyridoxamine + H2O + Oxygen <=> Pyridoxal + Ammonia + Hydrogen peroxide (R01710, EC 1.4.3.5). Catalysed by pyridoxamine 5'-phosphate oxidase: AT746_05005, AT746_08240.
- Pyridoxine <=> Pyridoxal. Pyridoxine + Oxygen <=> Pyridoxal + Hydrogen peroxide (R01711, EC 1.4.3.5). Catalysed by pyridoxamine 5'-phosphate oxidase: AT746_05005, AT746_08240.
- L-Homoserine <=> O-Phospho-L-homoserine. ATP + L-Homoserine <=> ADP + O-Phospho-L-homoserine (R01771, EC 2.7.1.39). Catalysed by homoserine kinase: AT746_15945.
- O-Phospho-L-homoserine <=> L-Threonine. O-Phospho-L-homoserine + H2O <=> L-Threonine + Orthophosphate (R01466, EC 4.2.3.1). Catalysed by threonine synthase: AT746_15940.
- L-Homoserine <=> L-Aspartate 4-semialdehyde. L-Homoserine + NAD+ <=> L-Aspartate 4-semialdehyde + NADH + H+ (R01773, EC 1.1.1.3). Catalysed by bifunctional aspartokinase / homoserine dehydrogenase 1: thrA.
- L-Homoserine <=> L-Aspartate 4-semialdehyde. L-Homoserine + NADP+ <=> L-Aspartate 4-semialdehyde + NADPH + H+ (R01775, EC 1.1.1.3). Catalysed by bifunctional aspartokinase / homoserine dehydrogenase 1: thrA.
- L-Homoserine <=> O-Succinyl-L-homoserine. Succinyl-CoA + L-Homoserine <=> CoA + O-Succinyl-L-homoserine (R01777, EC 2.3.1.46). Catalysed by homoserine O-acetyltransferase/O-succinyltransferase: AT746_08670, AT746_17765; homoserine O-succinyltransferase/O-acetyltransferase: AT746_13650.
- Pectin <=> Pectate. Pectin + n H2O <=> n Methanol + Pectate (R02362, EC 3.1.1.11). Catalysed by pectinesterase: AT746_02815.
- D-Mannonate <=> D-Fructuronate. D-Mannonate + NAD+ <=> D-Fructuronate + NADH + H+ (R02454, EC 1.1.1.57). Catalysed by fructuronate reductase: AT746_02890.
- N-Succinyl-LL-2,6-diaminoheptanedioate <=> LL-2,6-Diaminoheptanedioate. N-Succinyl-LL-2,6-diaminoheptanedioate + H2O <=> Succinate + LL-2,6-Diaminoheptanedioate (R02734, EC 3.5.1.18). Catalysed by succinyl-diaminopimelate desuccinylase: AT746_10355, AT746_13570.
- LL-2,6-Diaminoheptanedioate <=> meso-2,6-Diaminoheptanedioate (R02735, EC 5.1.1.7). Catalysed by diaminopimelate epimerase: dapF (AT746_19380).
- meso-2,6-Diaminoheptanedioate <=> L-Lysine. meso-2,6-Diaminoheptanedioate <=> L-Lysine + CO2 (R00451, EC 4.1.1.20). Catalysed by diaminopimelate decarboxylase: AT746_13315, AT746_19385.
- 3-Hydroxy-3-(4-methylpent-3-en-1-yl)glutaryl-CoA <=> 7-Methyl-3-oxo-6-octenoyl-CoA. 3-Hydroxy-3-(4-methylpent-3-en-1-yl)glutaryl-CoA <=> 7-Methyl-3-oxo-6-octenoyl-CoA + Acetate (R08090, EC 4.1.3.4). Catalysed by hydroxymethylglutaryl-CoA lyase: AT746_08740.
- 7-Methyl-3-oxo-6-octenoyl-CoA <=> 5-Methylhex-4-enoyl-CoA + Acetyl-CoA. 7-Methyl-3-oxo-6-octenoyl-CoA + CoA <=> 5-Methylhex-4-enoyl-CoA + Acetyl-CoA (R08091, EC 2.3.1.16). Catalysed by acetyl-CoA acyltransferase: AT746_06295, fadA.
- (2E)-5-Methylhexa-2,4-dienoyl-CoA <=> 3-Hydroxy-5-methylhex-4-enoyl-CoA. (2E)-5-Methylhexa-2,4-dienoyl-CoA + H2O <=> 3-Hydroxy-5-methylhex-4-enoyl-CoA (R08093, EC 4.2.1.17). Catalysed by 3-hydroxyacyl-CoA dehydrogenase / enoyl-CoA hydratase / 3-hydroxybutyryl-CoA epimerase: fadJ; 3-hydroxyacyl-CoA dehydrogenase / enoyl-CoA hydratase / 3-hydroxybutyryl-CoA epimerase / enoyl-CoA isomerase: fadB.
- 3-Hydroxy-5-methylhex-4-enoyl-CoA <=> 5-Methyl-3-oxo-4-hexenoyl-CoA. 3-Hydroxy-5-methylhex-4-enoyl-CoA + NAD+ <=> 5-Methyl-3-oxo-4-hexenoyl-CoA + NADH + H+ (R08094, EC 1.1.1.35). Catalysed by 3-hydroxyacyl-CoA dehydrogenase / enoyl-CoA hydratase / 3-hydroxybutyryl-CoA epimerase: fadJ; 3-hydroxyacyl-CoA dehydrogenase / enoyl-CoA hydratase / 3-hydroxybutyryl-CoA epimerase / enoyl-CoA isomerase: fadB.
- 5-Methyl-3-oxo-4-hexenoyl-CoA <=> 3-Methylcrotonyl-CoA. 5-Methyl-3-oxo-4-hexenoyl-CoA + CoA <=> 3-Methylcrotonyl-CoA + Acetyl-CoA (R08095, EC 2.3.1.16). Catalysed by acetyl-CoA acyltransferase: AT746_06295, fadA.
- O-Phospho-L-serine <=> 3-Phosphonooxypyruvate. O-Phospho-L-serine + 2-Oxoglutarate <=> 3-Phosphonooxypyruvate + L-Glutamate (R04173, EC 2.6.1.52). Catalysed by phosphoserine aminotransferase: AT746_09935.
- 2,3,4,5-Tetrahydrodipicolinate <=> (2S,4S)-4-Hydroxy-2,3,4,5-tetrahydrodipicolinate. 2,3,4,5-Tetrahydrodipicolinate + NAD+ + H2O <=> (2S,4S)-4-Hydroxy-2,3,4,5-tetrahydrodipicolinate + NADH + H+ (R04198, EC 1.17.1.8). Catalysed by 4-hydroxy-tetrahydrodipicolinate reductase: AT746_07840.
- 2,3,4,5-Tetrahydrodipicolinate <=> (2S,4S)-4-Hydroxy-2,3,4,5-tetrahydrodipicolinate. 2,3,4,5-Tetrahydrodipicolinate + NADP+ + H2O <=> (2S,4S)-4-Hydroxy-2,3,4,5-tetrahydrodipicolinate + NADPH + H+ (R04199, EC 1.17.1.8). Catalysed by 4-hydroxy-tetrahydrodipicolinate reductase: AT746_07840.
- 2,3,4,5-Tetrahydrodipicolinate <=> N-Succinyl-2-L-amino-6-oxoheptanedioate. Succinyl-CoA + 2,3,4,5-Tetrahydrodipicolinate + H2O <=> CoA + N-Succinyl-2-L-amino-6-oxoheptanedioate (R04365, EC 2.3.1.117). Catalysed by 2,3,4,5-tetrahydropyridine-2,6-dicarboxylate N-succinyltransferase: dapD (AT746_05355).
- N-Succinyl-LL-2,6-diaminoheptanedioate <=> N-Succinyl-2-L-amino-6-oxoheptanedioate. N-Succinyl-LL-2,6-diaminoheptanedioate + 2-Oxoglutarate <=> N-Succinyl-2-L-amino-6-oxoheptanedioate + L-Glutamate (R04475, EC 2.6.1.17). Catalysed by acetylornithine/N-succinyldiaminopimelate aminotransferase: AT746_17845.
- Chloroacetaldehyde <=> Chloroacetic acid. Chloroacetaldehyde + NAD+ + H2O <=> Chloroacetic acid + NADH + H+ (R05286, EC 1.2.1.3). Catalysed by aldehyde dehydrogenase (NAD+): AT746_17175.
- trans-3-Chloroallyl aldehyde <=> trans-3-Chloroacrylic acid. trans-3-Chloroallyl aldehyde + H2O <=> trans-3-Chloroacrylic acid + 2 H+ (R05237, EC 1.2.1.3). Catalysed by aldehyde dehydrogenase (NAD+): AT746_17175.
- cis-3-Chloroallyl aldehyde <=> cis-3-Chloroacrylic acid. cis-3-Chloroallyl aldehyde + H2O <=> cis-3-Chloroacrylic acid + 2 H+ (R05238, EC 1.2.1.3). Catalysed by aldehyde dehydrogenase (NAD+): AT746_17175.
- Benzoylacetyl-CoA <=> Benzoyl-CoA. Benzoylacetyl-CoA + CoA <=> Benzoyl-CoA + Acetyl-CoA (R05506, EC 2.3.1.16). Catalysed by acetyl-CoA acyltransferase: AT746_06295, fadA.
- D-Mannonate <=> 2-Dehydro-3-deoxy-D-gluconate. D-Mannonate <=> 2-Dehydro-3-deoxy-D-gluconate + H2O (R05606, EC 4.2.1.8). Catalysed by mannonate dehydratase: AT746_17555.
- 2-Phenylacetamide <=> Phenylacetic acid. 2-Phenylacetamide + H2O <=> Phenylacetic acid + Ammonia (R02540, EC 3.5.1.4). Catalysed by amidase: AT746_17800.
- Benzamide <=> Benzoate. Benzamide + H2O <=> Benzoate + Ammonia (R05590, EC 3.5.1.4). Catalysed by amidase: AT746_17800.
- 1D-chiro-Inositol <=> 1-Keto-D-chiro-inositol. 1D-chiro-Inositol + NAD+ <=> 1-Keto-D-chiro-inositol + NADH + H+ (R09951, EC 1.1.1.369). Catalysed by myo-inositol 2-dehydrogenase / D-chiro-inositol 1-dehydrogenase: AT746_04365.
- 2,4-Dimethylphenol <=> 4-Hydroxy-3-methylbenzaldehyde. 2,4-Dimethylphenol + 4 Oxidized azurin + H2O <=> 4-Hydroxy-3-methylbenzaldehyde + 4 Reduced azurin + 4 H+ (R11194, EC 1.17.9.1). Catalysed by 4-cresol dehydrogenase (hydroxylating) flavoprotein subunit: AT746_13270.
- 3,24-Dioxocholest-4-en-26-oyl-CoA <=> 3-Oxochol-4-en-24-oyl-CoA. 3,24-Dioxocholest-4-en-26-oyl-CoA + CoA <=> 3-Oxochol-4-en-24-oyl-CoA + Propanoyl-CoA (R13467, EC 2.3.1.16). Catalysed by acetyl-CoA acyltransferase: AT746_06295, fadA.
- 3,22-Dioxochol-4-en-24-oyl-CoA <=> 3-Oxopregnene-20-carboxyl-CoA. 3,22-Dioxochol-4-en-24-oyl-CoA + CoA <=> 3-Oxopregnene-20-carboxyl-CoA + Acetyl-CoA (R13471, EC 2.3.1.16). Catalysed by acetyl-CoA acyltransferase: AT746_06295, fadA.
- 3-[(3aS,4S,5R,7aS)-5-Hydroxy-7a-methyl-1-oxooctahydro-1H-inden-4-yl]-3-oxopropanoyl-CoA <=> (3aS,4S,5R,7aS)-5-Hydroxy-7a-methyl-1-oxooctahydro-1H-indene-4-carboxyl-CoA + Acetyl-CoA. 3-[(3aS,4S,5R,7aS)-5-Hydroxy-7a-methyl-1-oxooctahydro-1H-inden-4-yl]-3-oxopropanoyl-CoA + CoA <=> (3aS,4S,5R,7aS)-5-Hydroxy-7a-methyl-1-oxooctahydro-1H-indene-4-carboxyl-CoA + Acetyl-CoA (R13479, EC 2.3.1.16). Catalysed by acetyl-CoA acyltransferase: AT746_06295, fadA.
- 9-Carboxy-6-methyl-3,7-dioxononanoyl-CoA <=> 7-Carboxy-4-methyl-5-oxoheptanoyl-CoA. 9-Carboxy-6-methyl-3,7-dioxononanoyl-CoA + CoA <=> 7-Carboxy-4-methyl-5-oxoheptanoyl-CoA + Acetyl-CoA (R13483, EC 2.3.1.16). Catalysed by acetyl-CoA acyltransferase: AT746_06295, fadA.

## Other genes on the map
- AT746_02840: 5-keto-4-deoxyuronate isomerase [K01815; EC 5.3.1.17]
- AT746_01335: hypothetical protein [K04755]

The pathway described above: Microbial metabolism in diverse environments - Lacimicrobium alkaliphilum
KEGG pathway lal01120

## Modules complete in this genome
- Pentose phosphate pathway (Pentose phosphate cycle) (M00004)
- Pentose phosphate pathway, oxidative phase, glucose-6P => ribulose-5P (M00006)
- Pentose phosphate pathway, non-oxidative phase, fructose-6P => ribose-5P (M00007)
- Entner-Doudoroff pathway, glucose-6P => glyceraldehyde-3P + pyruvate (M00008)
- Assimilatory sulfate reduction, sulfate => H2S (M00176)
- Dissimilatory nitrate reduction, nitrate => ammonia (M00530)
- CAM (Crassulacean acid metabolism), dark (M00168)
- Methylcitrate cycle (M00982)

## Related pathways
- Glycolysis / Gluconeogenesis; Citrate cycle (TCA cycle); Pentose phosphate pathway; Fructose and mannose metabolism; Ascorbate and aldarate metabolism; Purine metabolism; Glycine, serine and threonine metabolism; Lysine biosynthesis; Lysine degradation; Tyrosine metabolism; Phenylalanine metabolism; Benzoate degradation; Inositol phosphate metabolism; Pyruvate metabolism; Dioxin degradation; Xylene degradation; Toluene degradation; Chloroalkane and chloroalkene degradation; Aminobenzoate degradation; Glyoxylate and dicarboxylate metabolism; Styrene degradation; Methane metabolism; Carbon fixation by Calvin cycle; Other carbon fixation pathways; Vitamin B6 metabolism; Nicotinate and nicotinamide metabolism; Pinene, camphor and geraniol degradation; Nitrogen metabolism; Sulfur metabolism; Caprolactam degradation
